TcruziCLBrener (maureencarey/paradigm): Glycerophospholipid metabolism
Organism: an organism or community that the file does not name
16 reactions and 2 genes.
The model file names no subsystems; reactions are grouped by the subsystem or pathway that their identifiers have in BiGG, VMH, KEGG or MetaCyc, so a group may be only a fragment of its pathway.

- 2-Acyl-sn-glycero-3-phosphoglycerol (n-C12:0) + ATP + Dodecanoate (n-C12:0) -> AMP + Phosphatidylglycerol (didodecanoyl, n-C12:0) + Diphosphate in the cytoplasm. 2-acyl-glycerophospho-glycerol acyltransferase (n-C12:0), encoded by TcCLB.494675.10:mRNA-p1 or TcCLB.506261.10:mRNA-p1.
- 2-Acyl-sn-glycero-3-phosphoglycerol (n-C14:1) + ATP + Tetradecenoate (n-C14:1) -> AMP + Phosphatidylglycerol (ditetradec-7-enoyl, n-C14:1) + Diphosphate in the cytoplasm. 2-acyl-glycerophospho-glycerol acyltransferase (n-C14:1), encoded by TcCLB.494675.10:mRNA-p1 or TcCLB.506261.10:mRNA-p1.
- 2-Acyl-sn-glycero-3-phosphoglycerol (n-C18:0) + ATP + Octadecanoate (n-C18:0) -> AMP + Phosphatidylglycerol (dioctadecanoyl, n-C18:0) + Diphosphate in the cytoplasm. 2-acyl-glycerophospho-glycerol acyltransferase (n-C18:0), encoded by TcCLB.494675.10:mRNA-p1 or TcCLB.506261.10:mRNA-p1.
- 2-Acyl-sn-glycero-3-phosphoethanolamine (n-C14:0) + ATP + Tetradecanoate (n-C14:0) -> AMP + Phosphatidylethanolamine (ditetradecanoyl, n-C14:0) + Diphosphate in the cytoplasm. 2-acyl-glycerophospho-ethanolamine acyltransferase (n-C14:0), encoded by TcCLB.494675.10:mRNA-p1 or TcCLB.506261.10:mRNA-p1.
- 2-Acyl-sn-glycero-3-phosphoethanolamine (n-C16:0) + ATP + Hexadecanoate (n-C16:0) -> AMP + Phosphatidylethanolamine (dihexadecanoyl, n-C16:0) + Diphosphate in the cytoplasm. 2-acyl-glycerophospho-ethanolamine acyltransferase (n-C16:0) (EC 2.3.1.40), encoded by TcCLB.494675.10:mRNA-p1 or TcCLB.506261.10:mRNA-p1.
- 2-Acyl-sn-glycero-3-phosphoglycerol (n-C16:1) + ATP + Hexadecenoate (n-C16:1) -> AMP + Phosphatidylglycerol (dihexadec-9-enoyl, n-C16:1) + Diphosphate in the cytoplasm. 2-acyl-glycerophospho-glycerol acyltransferase (n-C16:1), encoded by TcCLB.494675.10:mRNA-p1 or TcCLB.506261.10:mRNA-p1.
- 2-Acyl-sn-glycero-3-phosphoethanolamine (n-C14:1) + ATP + Tetradecenoate (n-C14:1) -> AMP + Phosphatidylethanolamine (ditetradec-7-enoyl, n-C14:1) + Diphosphate in the cytoplasm. 2-acyl-glycerophospho-ethanolamine acyltransferase (n-C14:1), encoded by TcCLB.494675.10:mRNA-p1 or TcCLB.506261.10:mRNA-p1.
- 2-Acyl-sn-glycero-3-phosphoglycerol (n-C16:0) + ATP + Hexadecanoate (n-C16:0) -> AMP + Phosphatidylglycerol (dihexadecanoyl, n-C16:0) + Diphosphate in the cytoplasm. 2-acyl-glycerophospho-glycerol acyltransferase (n-C16:0), encoded by TcCLB.494675.10:mRNA-p1 or TcCLB.506261.10:mRNA-p1.
- 2-Acyl-sn-glycero-3-phosphoethanolamine (n-C12:0) + ATP + Dodecanoate (n-C12:0) -> AMP + Phosphatidylethanolamine (didodecanoyl, n-C12:0) + Diphosphate in the cytoplasm. 2-acyl-glycerophospho-ethanolamine acyltransferase (n-C12:0), encoded by TcCLB.494675.10:mRNA-p1 or TcCLB.506261.10:mRNA-p1.
- 2-Acyl-sn-glycero-3-phosphoethanolamine (n-C16:1) + ATP + Hexadecenoate (n-C16:1) -> AMP + Phosphatidylethanolamine (dihexadec-9enoyl, n-C16:1) + Diphosphate in the cytoplasm. 2-acyl-glycerophospho-ethanolamine acyltransferase (n-C16:1), encoded by TcCLB.494675.10:mRNA-p1 or TcCLB.506261.10:mRNA-p1.
- 2-Acyl-sn-glycero-3-phosphoethanolamine (n-C18:0) + ATP + Octadecanoate (n-C18:0) -> AMP + Phosphatidylethanolamine (dioctadecanoyl, n-C18:0) + Diphosphate in the cytoplasm. 2-acyl-glycerophospho-ethanolamine acyltransferase (n-C18:0) (EC 2.3.1.40), encoded by TcCLB.494675.10:mRNA-p1 or TcCLB.506261.10:mRNA-p1.
- 2-Acyl-sn-glycero-3-phosphoethanolamine (n-C18:1) + ATP + Octadecenoate (n-C18:1) -> AMP + Phosphatidylethanolamine (dioctadec-11-enoyl, n-C18:1) + Diphosphate in the cytoplasm. 2-acyl-glycerophospho-ethanolamine acyltransferase (n-C18:1), encoded by TcCLB.494675.10:mRNA-p1 or TcCLB.506261.10:mRNA-p1.
- 2-Acyl-sn-glycero-3-phosphoglycerol (n-C14:0) + ATP + Tetradecanoate (n-C14:0) -> AMP + Phosphatidylglycerol (ditetradecanoyl, n-C14:0) + Diphosphate in the cytoplasm. 2-acyl-glycerophospho-glycerol acyltransferase (n-C14:0), encoded by TcCLB.494675.10:mRNA-p1 or TcCLB.506261.10:mRNA-p1.
- 2-Acyl-sn-glycero-3-phosphoglycerol (n-C18:1) + ATP + Octadecenoate (n-C18:1) -> AMP + Phosphatidylglycerol (dioctadec-11-enoyl, n-C18:1) + Diphosphate in the cytoplasm. 2-acyl-glycerophospho-glycerol acyltransferase (n-C18:1), encoded by TcCLB.494675.10:mRNA-p1 or TcCLB.506261.10:mRNA-p1.
- Dihydroxyacetone phosphate + Hydrogen peroxide -> Glycerol 3-phosphate + O2 in the cytoplasm. Glycerol-3-phosphate oxidase (EC 1.1.3.21), no gene assigned.
- Glycerol 3-phosphate + Menaquinone 7 -> Dihydroxyacetone phosphate + Menaquinol 7 in the cytoplasm. Glycerol 3 phosphate dehydrogenase  menaquinone 7, no gene assigned.

Genes: TcCLB.494675.10:mRNA-p1, TcCLB.506261.10:mRNA-p1